A KEGG organism pathway
Organism: Dipodomys merriami (Merriam's kangaroo rat) (Eukaryotes > Animals > Mammals > Rodents)
Projected from a reference pathway through KEGG orthologs, so not all of it need apply to this organism.
Only part of this genome's gene assignments is listed here.

[Reaction sequence 1]
(1) beta-D-Glucose 6-phosphate <=> D-Glucono-1,5-lactone 6-phosphate. beta-D-Glucose 6-phosphate + NADP+ <=> D-Glucono-1,5-lactone 6-phosphate + NADPH + H+ (R02736, EC 1.1.1.363, 1.1.1.49). Catalysed by glucose-6-phosphate 1-dehydrogenase: G6pd (138839957). Alternatively: beta-D-Glucose 6-phosphate + NAD+ <=> D-Glucono-1,5-lactone 6-phosphate + NADH + H+ (R10907, EC 1.1.1.363). Catalysed by glucose-6-phosphate 1-dehydrogenase: G6pd.
(2) D-Glucono-1,5-lactone 6-phosphate <=> 6-Phospho-D-gluconate. D-Glucono-1,5-lactone 6-phosphate + H2O <=> 6-Phospho-D-gluconate (R02035, EC 3.1.1.31). Catalysed by 6-phosphogluconolactonase: Pgls (138817685).
(3) 6-Phospho-D-gluconate <=> D-Ribulose 5-phosphate. 6-Phospho-D-gluconate + NADP+ <=> D-Ribulose 5-phosphate + CO2 + NADPH + H+ (R01528, EC 1.1.1.44). Catalysed by 6-phosphogluconate dehydrogenase: Pgd (138838162). Alternatively: 6-Phospho-D-gluconate + NAD+ <=> D-Ribulose 5-phosphate + CO2 + NADH + H+ (R10221, EC 1.1.1.343). Catalysed by 6-phosphogluconate dehydrogenase: Pgd.
(4) D-Ribulose 5-phosphate <=> D-Xylulose 5-phosphate (R01529, EC 5.1.3.1). Catalysed by ribulose-phosphate 3-epimerase: Rpe (138824224).
(5) From the product of step 3: D-Ribulose 5-phosphate <=> D-Ribose 5-phosphate. D-Ribose 5-phosphate <=> D-Ribulose 5-phosphate (R01056, EC 5.3.1.6). Catalysed by ribose 5-phosphate isomerase A: Rpia (138825239).
(6) D-Ribose 5-phosphate + D-Xylulose 5-phosphate <=> Sedoheptulose 7-phosphate + D-Glyceraldehyde 3-phosphate. Sedoheptulose 7-phosphate + D-Glyceraldehyde 3-phosphate <=> D-Ribose 5-phosphate + D-Xylulose 5-phosphate (R01641, EC 2.2.1.1). Catalysed by transketolase: Tktl2 (138823056), Tkt (138824618), Tktl1 (138839290).
(7) Sedoheptulose 7-phosphate + D-Glyceraldehyde 3-phosphate <=> D-Erythrose 4-phosphate + D-Fructose 6-phosphate (R08575, EC 2.2.1.2). Catalysed by transaldolase: Taldo1 (138818620).
(8) D-Erythrose 4-phosphate + D-Xylulose 5-phosphate <=> D-Fructose 6-phosphate + D-Glyceraldehyde 3-phosphate. D-Fructose 6-phosphate + D-Glyceraldehyde 3-phosphate <=> D-Erythrose 4-phosphate + D-Xylulose 5-phosphate (R01067, EC 2.2.1.1). Catalysed by transketolase: Tktl2, Tkt, Tktl1.
(9) D-Fructose 6-phosphate <=> alpha-D-Glucose 6-phosphate. alpha-D-Glucose 6-phosphate <=> D-Fructose 6-phosphate (R13199, EC 5.3.1.9). Catalysed by glucose-6-phosphate isomerase: Gpi (138811062).
(10) alpha-D-Glucose 6-phosphate <=> beta-D-Glucose 6-phosphate (R02739, EC 5.3.1.9). Catalysed by glucose-6-phosphate isomerase: Gpi.

[Reaction sequence 2 (genes listed for only part of it)]
(1) CO2 + D-Ribulose 1,5-bisphosphate <=> 3-Phospho-D-glycerate. Reaction R00024.
(2) 3-Phospho-D-glycerate <=> 3-Phospho-D-glyceroyl phosphate. ATP + 3-Phospho-D-glycerate <=> ADP + 3-Phospho-D-glyceroyl phosphate (R01512, EC 2.7.2.3). Catalysed by phosphoglycerate kinase: Pgk2 (138827991), Pgk1 (138840223).
(3) 3-Phospho-D-glyceroyl phosphate <=> D-Glyceraldehyde 3-phosphate. D-Glyceraldehyde 3-phosphate + Orthophosphate + NAD+ <=> 3-Phospho-D-glyceroyl phosphate + NADH + H+ (R01061, EC 1.2.1.12). Catalysed by glyceraldehyde 3-phosphate dehydrogenase (phosphorylating): Gapdh (138815618), 138835303.
(4) D-Glyceraldehyde 3-phosphate <=> Glycerone phosphate. Reaction R01015.
(5) D-Glyceraldehyde 3-phosphate + Glycerone phosphate <=> D-Fructose 1,6-bisphosphate. D-Fructose 1,6-bisphosphate <=> Glycerone phosphate + D-Glyceraldehyde 3-phosphate (R01068, EC 4.1.2.13). Catalysed by fructose-bisphosphate aldolase, class I: 138814999, Aldob (138819381), Aldoc (138830701), 138841727.
(6) D-Fructose 1,6-bisphosphate <=> D-Fructose 6-phosphate. D-Fructose 1,6-bisphosphate + H2O <=> D-Fructose 6-phosphate + Orthophosphate (R00762, EC 3.1.3.11). Catalysed by fructose-1,6-bisphosphatase I: Fbp2 (138834894), Fbp1 (138834895).
(7) D-Fructose 6-phosphate + D-Glyceraldehyde 3-phosphate <=> D-Erythrose 4-phosphate + D-Xylulose 5-phosphate. Reaction R01067 (Tktl2, Tkt, Tktl1), as in step 8 of reaction sequence 1.
(8) D-Erythrose 4-phosphate + Glycerone phosphate <=> Sedoheptulose 1,7-bisphosphate. Sedoheptulose 1,7-bisphosphate <=> Glycerone phosphate + D-Erythrose 4-phosphate (R01829, EC 4.1.2.13). Catalysed by fructose-bisphosphate aldolase, class I: 138814999, Aldob, Aldoc, 138841727.
(9) From the product of step 7: D-Erythrose 4-phosphate + D-Fructose 6-phosphate <=> Sedoheptulose 7-phosphate + D-Glyceraldehyde 3-phosphate. Reaction R08575 (Taldo1), as in step 7 of reaction sequence 1.
(10) From the product of step 8: Sedoheptulose 1,7-bisphosphate <=> Sedoheptulose 7-phosphate. Reaction R01845.
(11) Sedoheptulose 7-phosphate + D-Glyceraldehyde 3-phosphate <=> D-Ribose 5-phosphate + D-Xylulose 5-phosphate. Reaction R01641 (Tktl2, Tkt, Tktl1), as in step 6 of reaction sequence 1.
(12) D-Ribose 5-phosphate <=> D-Ribulose 5-phosphate. Reaction R01056 (Rpia), as in step 5 of reaction sequence 1.
(13) From the product of step 11: D-Xylulose 5-phosphate <=> D-Ribulose 5-phosphate. Reaction R01529 (Rpe), as in step 4 of reaction sequence 1.
(14) D-Ribulose 5-phosphate <=> D-Ribulose 1,5-bisphosphate. Reaction R01523.

[Further reactions]
* Acetyl-CoA <=> Malonyl-CoA. ATP + Acetyl-CoA + HCO3- <=> ADP + Orthophosphate + Malonyl-CoA (R00742, EC 6.4.1.2). Catalysed by acetyl-CoA carboxylase / biotin carboxylase 2: Acacb (138808438), 138829826; acetyl-CoA carboxylase / biotin carboxylase 1: Acaca (138830636).
* 3-Hydroxypropionyl-CoA <=> Propenoyl-CoA. 3-Hydroxypropionyl-CoA <=> Propenoyl-CoA + H2O (R03045, EC 4.2.1.17). Catalysed by enoyl-CoA hydratase: Echs1 (138819847), 138822583; enoyl-CoA hydratase / 3-hydroxyacyl-CoA dehydrogenase / 3,2-trans-enoyl-CoA isomerase: 138832196; enoyl-CoA hydratase / long-chain 3-hydroxyacyl-CoA dehydrogenase: Hadha (138829105).
* Propanoyl-CoA <=> (S)-Methylmalonyl-CoA. ATP + Propanoyl-CoA + HCO3- <=> ADP + Orthophosphate + (S)-Methylmalonyl-CoA (R01859, EC 6.4.1.3). Catalysed by propionyl-CoA carboxylase alpha subunit: Pcca (138813996); propionyl-CoA carboxylase beta subunit: Pccb (138816004).
* (S)-Methylmalonyl-CoA <=> (R)-Methylmalonyl-CoA. (R)-Methylmalonyl-CoA <=> (S)-Methylmalonyl-CoA (R02765, EC 5.1.99.1). Catalysed by methylmalonyl-CoA/ethylmalonyl-CoA epimerase: Mcee (138842015).
* (R)-Methylmalonyl-CoA <=> Succinyl-CoA (R00833, EC 5.4.99.2). Catalysed by methylmalonyl-CoA mutase: Mmut (138827994).
* Succinate <=> Fumarate. Quinone + Succinate <=> Hydroquinone + Fumarate (R02164, EC 1.3.5.1). Catalysed by succinate dehydrogenase (ubiquinone) flavoprotein subunit: Sdha (138841443); succinate dehydrogenase (ubiquinone) iron-sulfur subunit: Sdhb (138838390); succinate dehydrogenase (ubiquinone) cytochrome b560 subunit: Sdhc (138812206); succinate dehydrogenase (ubiquinone) membrane anchor subunit: Sdhd (138838936).
* Fumarate <=> (S)-Malate. (S)-Malate <=> Fumarate + H2O (R01082, EC 4.2.1.2). Catalysed by fumarate hydratase, class II: Fh (138835749).
* Crotonoyl-CoA <=> (S)-3-Hydroxybutanoyl-CoA. (S)-3-Hydroxybutanoyl-CoA <=> Crotonoyl-CoA + H2O (R03026, EC 4.2.1.17). Catalysed by enoyl-CoA hydratase: Echs1, 138822583; enoyl-CoA hydratase / 3-hydroxyacyl-CoA dehydrogenase / 3,2-trans-enoyl-CoA isomerase: 138832196; enoyl-CoA hydratase / long-chain 3-hydroxyacyl-CoA dehydrogenase: Hadha.
* (S)-3-Hydroxybutanoyl-CoA <=> Acetoacetyl-CoA. (S)-3-Hydroxybutanoyl-CoA + NAD+ <=> Acetoacetyl-CoA + NADH + H+ (R01975, EC 1.1.1.35). Catalysed by 3-hydroxyacyl-CoA dehydrogenase: Hadh (138826976); enoyl-CoA hydratase / 3-hydroxyacyl-CoA dehydrogenase / 3,2-trans-enoyl-CoA isomerase: 138832196.
* Oxaloacetate <=> (S)-Malate. (S)-Malate + NAD+ <=> Oxaloacetate + NADH + H+ (R00342, EC 1.1.1.37). Catalysed by malate dehydrogenase: Mdh2 (138834869).
* 2-Oxoglutarate <=> Isocitrate. Isocitrate + NADP+ <=> 2-Oxoglutarate + CO2 + NADPH + H+ (R00267, EC 1.1.1.42). Catalysed by isocitrate dehydrogenase: Idh1 (138824541), Idh2 (138842090).
* Isocitrate <=> cis-Aconitate. Isocitrate <=> cis-Aconitate + H2O (R01900, EC 4.2.1.3). Catalysed by aconitate hydratase: Aco2 (138811795), Aco1 (138817804).
* cis-Aconitate <=> Citrate. Citrate <=> cis-Aconitate + H2O (R01325, EC 4.2.1.3). Catalysed by aconitate hydratase: Aco2, Aco1.
* Citrate <=> Acetyl-CoA. ATP + Citrate + CoA <=> ADP + Orthophosphate + Acetyl-CoA + Oxaloacetate (R00352, EC 2.3.3.8). Catalysed by ATP citrate (pro-S)-lyase: Acly (138831006).
* (2S)-Ethylmalonyl-CoA <=> (2R)-Ethylmalonyl-CoA (R09979, EC 5.1.99.1). Catalysed by methylmalonyl-CoA/ethylmalonyl-CoA epimerase: Mcee.
* Oxaloacetate + Acetyl-CoA <=> Citrate. Citrate + CoA <=> Acetyl-CoA + H2O + Oxaloacetate (R00351, EC 2.3.3.1). Catalysed by citrate synthase: Cs (138841998).
* Isocitrate <=> Oxalosuccinate. Isocitrate + NADP+ <=> Oxalosuccinate + NADPH + H+ (R01899, EC 1.1.1.42). Catalysed by isocitrate dehydrogenase: Idh1, Idh2.
* Oxalosuccinate <=> 2-Oxoglutarate. Oxalosuccinate <=> 2-Oxoglutarate + CO2 (R00268, EC 1.1.1.42). Catalysed by isocitrate dehydrogenase: Idh1, Idh2.
* 2-Oxoglutarate <=> L-Glutamate. L-Glutamate + NADP+ + H2O <=> 2-Oxoglutarate + Ammonia + NADPH + H+ (R00248, EC 1.4.1.3). Catalysed by glutamate dehydrogenase (NAD(P)+): Glud1 (138825960), 138836410.
* L-2-Aminoadipate <=> 2-Oxoadipate. L-2-Aminoadipate + 2-Oxoglutarate <=> 2-Oxoadipate + L-Glutamate (R01939, EC 2.6.1.39). Catalysed by kynurenine/2-aminoadipate aminotransferase: Aadat (138823292).
* Glycine <=> L-Serine. 5,10-Methylenetetrahydrofolate + Glycine + H2O <=> Tetrahydrofolate + L-Serine (R00945, EC 2.1.2.1). Catalysed by glycine hydroxymethyltransferase: Shmt2 (138803250), Shmt1 (138830810).
* L-Serine <=> Hydroxypyruvate. L-Serine + Glyoxylate <=> Hydroxypyruvate + Glycine (R00588, EC 2.6.1.45). Catalysed by alanine-glyoxylate transaminase / serine-glyoxylate transaminase / serine-pyruvate transaminase: Agxt (138813908).
* Hydroxypyruvate <=> D-Glycerate. D-Glycerate + NAD+ <=> Hydroxypyruvate + NADH + H+ (R01388, EC 1.1.1.81). Catalysed by glyoxylate/hydroxypyruvate reductase: 138807551, Grhpr (138818887).
* D-Glycerate <=> 2-Phospho-D-glycerate. D-Glycerate + ATP <=> 2-Phospho-D-glycerate + ADP (R08572, EC 2.7.1.165). Catalysed by glycerate 2-kinase: 138815966.
* 5-Carboxy-2-pentenoyl-CoA <=> (3S)-3-Hydroxyadipyl-CoA. 5-Carboxy-2-pentenoyl-CoA + H2O <=> (3S)-3-Hydroxyadipyl-CoA (R06942, EC 4.2.1.17). Catalysed by enoyl-CoA hydratase: Echs1, 138822583; enoyl-CoA hydratase / 3-hydroxyacyl-CoA dehydrogenase / 3,2-trans-enoyl-CoA isomerase: 138832196; enoyl-CoA hydratase / long-chain 3-hydroxyacyl-CoA dehydrogenase: Hadha.
* (3S)-3-Hydroxyadipyl-CoA <=> 3-Oxoadipyl-CoA. (3S)-3-Hydroxyadipyl-CoA + NAD+ <=> 3-Oxoadipyl-CoA + NADH + H+ (R06941, EC 1.1.1.35). Catalysed by 3-hydroxyacyl-CoA dehydrogenase: Hadh; enoyl-CoA hydratase / 3-hydroxyacyl-CoA dehydrogenase / 3,2-trans-enoyl-CoA isomerase: 138832196.
* Oxaloacetate <=> L-Aspartate. L-Aspartate + 2-Oxoglutarate <=> Oxaloacetate + L-Glutamate (R00355, EC 2.6.1.1). Catalysed by aspartate aminotransferase, mitochondrial: Got2 (138806950).
* Acetate <=> Acetyl-CoA. ATP + Acetate + CoA <=> AMP + Diphosphate + Acetyl-CoA (R00235, EC 6.2.1.1). Catalysed by acetyl-CoA synthetase: Acss1 (138816655), Acss2 (138816913).
* (2R)-3-Sulfolactate <=> 3-Sulfopyruvate. (2R)-3-Sulfolactate + NAD+ <=> 3-Sulfopyruvate + NADH + H+ (R07136, EC 1.1.1.37). Catalysed by malate dehydrogenase: Mdh2.
* 3-Oxopropanoate <=> Acetyl-CoA. 3-Oxopropanoate + CoA + NAD+ <=> Acetyl-CoA + CO2 + NADH + H+ (R00705, EC 1.2.1.18, 1.2.1.27). Catalysed by malonate-semialdehyde dehydrogenase (acetylating) / methylmalonate-semialdehyde dehydrogenase: Aldh6a1 (138832349).
* 3-Oxopropanoate <=> Acetyl-CoA. 3-Oxopropanoate + CoA + NADP+ <=> Acetyl-CoA + CO2 + NADPH + H+ (R00706, EC 1.2.1.18). Catalysed by malonate-semialdehyde dehydrogenase (acetylating) / methylmalonate-semialdehyde dehydrogenase: Aldh6a1.
* Glycerone <=> Glycerone phosphate. ATP + Glycerone <=> ADP + Glycerone phosphate (R01011, EC 2.7.1.29). Catalysed by triose/dihydroxyacetone kinase / FAD-AMP lyase (cyclizing): Tkfc (138833832).
* D-Fructose 6-phosphate <=> D-Fructose 1,6-bisphosphate. ATP + D-Fructose 6-phosphate <=> ADP + D-Fructose 1,6-bisphosphate (R00756, EC 2.7.1.11). Catalysed by 6-phosphofructokinase 1: Pfkp (138805669), Pfkl (138832580), Pfkm (138840106).
* (S)-Malate <=> Pyruvate + CO2. (S)-Malate + NADP+ <=> Pyruvate + CO2 + NADPH + H+ (R00216, EC 1.1.1.40). Catalysed by malate dehydrogenase (oxaloacetate-decarboxylating)(NADP+): Me1 (138819504), Me3 (138836328).
* Sulfate <=> Adenylyl sulfate. ATP + Sulfate <=> Diphosphate + Adenylyl sulfate (R00529, EC 2.7.7.4). Catalysed by 3'-phosphoadenosine 5'-phosphosulfate synthase: Papss2 (138826094), Papss1 (138826972).
* Adenylyl sulfate <=> 3'-Phosphoadenylyl sulfate. ATP + Adenylyl sulfate <=> ADP + 3'-Phosphoadenylyl sulfate (R00509, EC 2.7.1.25). Catalysed by 3'-phosphoadenosine 5'-phosphosulfate synthase: Papss2, Papss1.
* Acetaldehyde <=> Acetate. Acetaldehyde + NAD+ + H2O <=> Acetate + NADH + H+ (R00710, EC 1.2.1.3). Catalysed by aldehyde dehydrogenase (NAD+): 138816180; aldehyde dehydrogenase family 9 member A1: Aldh9a1 (138835701).
* Acetaldehyde <=> Acetate. Acetaldehyde + NADP+ + H2O <=> Acetate + NADPH + H+ (R00711, EC 1.2.1.5). Catalysed by aldehyde dehydrogenase (NAD(P)+): 138818744, Aldh3b1 (138818746), Aldh3a1 (138830812).
* Ethylene oxide <=> Ethylene glycol. Ethylene oxide + H2O <=> Ethylene glycol (R05842, EC 3.3.2.10). Catalysed by soluble epoxide hydrolase / lipid-phosphate phosphatase: Ephx2 (138823395).
* Glycolate <=> Glyoxylate. Glycolate + NADP+ <=> Glyoxylate + NADPH + H+ (R00465, EC 1.1.1.79). Catalysed by glyoxylate/hydroxypyruvate reductase: 138807551, Grhpr.
* Glycolate <=> Glyoxylate. Glycolate + Oxygen <=> Glyoxylate + Hydrogen peroxide (R00475, EC 1.1.3.15). Catalysed by (S)-2-hydroxy-acid oxidase: Hao2 (138816598), Hao1 (138816733).
* Succinate <=> Succinyl-CoA. ITP + Succinate + CoA <=> IDP + Orthophosphate + Succinyl-CoA (R00727, EC 6.2.1.4). Catalysed by succinyl-CoA synthetase alpha subunit: Suclg1 (138804685); succinyl-CoA synthetase beta subunit: Sucla2 (138814208), Suclg2 (138824738).
* Fumarate + Acetoacetate <=> 4-Fumarylacetoacetate. Acetoacetate + Fumarate <=> 4-Fumarylacetoacetate + H2O (R01364, EC 3.7.1.2). Catalysed by fumarylacetoacetase: Fah (138841851).
* Pyruvate <=> Phosphoenolpyruvate. ATP + Pyruvate <=> ADP + Phosphoenolpyruvate (R00200, EC 2.7.1.40). Catalysed by pyruvate kinase: Pkm (138841941).
* Pyruvate <=> Acetyl-CoA. Pyruvate + CoA + NAD+ <=> Acetyl-CoA + CO2 + NADH + H+ (R00209, EC 1.2.1.104). Catalysed by pyruvate dehydrogenase E1 component subunit alpha: Pdha2 (138826780), Pdha1 (138840451); pyruvate dehydrogenase E1 component subunit beta: Pdhb (138824705); dihydrolipoyl dehydrogenase: Dld (138809563); pyruvate dehydrogenase E2 component (dihydrolipoyllysine-residue acetyltransferase): Dlat (138838932).
* Succinate semialdehyde <=> Succinate. Succinate semialdehyde + NAD+ + H2O <=> Succinate + NADH + H+ (R00713, EC 1.2.1.24). Catalysed by succinate-semialdehyde dehydrogenase: Aldh5a1 (138828395).
* Oxaloacetate <=> Phosphoenolpyruvate. GTP + Oxaloacetate <=> GDP + Phosphoenolpyruvate + CO2 (R00431, EC 4.1.1.32). Catalysed by phosphoenolpyruvate carboxykinase (GTP): Pck1 (138805298), Pck2 (138829291).
* Oxaloacetate <=> Phosphoenolpyruvate. ITP + Oxaloacetate <=> IDP + Phosphoenolpyruvate + CO2 (R00726, EC 4.1.1.32). Catalysed by phosphoenolpyruvate carboxykinase (GTP): Pck1, Pck2.
* L-Glutamate <=> 2-Oxoglutarate. L-Glutamate + NAD+ + H2O <=> 2-Oxoglutarate + Ammonia + NADH + H+ (R00243, EC 1.4.1.3). Catalysed by glutamate dehydrogenase (NAD(P)+): Glud1, 138836410.
* 2-Oxoglutarate <=> Succinyl-CoA. 2-Oxoglutarate + CoA + NAD+ <=> Succinyl-CoA + CO2 + NADH + H+ (R08549, EC 1.2.1.105). Catalysed by 2-oxoglutarate dehydrogenase E1 component: Ogdh (138822044), Ogdhl (138826010); dihydrolipoyl dehydrogenase: Dld; 2-oxoglutarate dehydrogenase E2 component (dihydrolipoamide succinyltransferase): Dlst (138832262).
* L-Glutamate <=> 4-Aminobutanoate. L-Glutamate <=> 4-Aminobutanoate + CO2 (R00261, EC 4.1.1.15). Catalysed by glutamate decarboxylase: Gad2 (138810885), Gad1 (138826103).
* 4-Aminobutanoate <=> Succinate semialdehyde. 4-Aminobutanoate + 2-Oxoglutarate <=> Succinate semialdehyde + L-Glutamate (R01648, EC 2.6.1.19). Catalysed by 4-aminobutyrate aminotransferase / (S)-3-amino-2-methylpropionate transaminase: Abat (138814552).
* L-Glutamate <=> L-Glutamyl-tRNA(Glu). tRNA(Glu) + L-Glutamate + ATP <=> L-Glutamyl-tRNA(Glu) + Diphosphate + AMP (R05578, EC 6.1.1.17). Catalysed by glutamyl-tRNA synthetase: Ears2 (138815058); bifunctional glutamyl/prolyl-tRNA synthetase: 138811960, Eprs1 (138827277).
* 5-Aminolevulinate <=> Porphobilinogen. 2 5-Aminolevulinate <=> Porphobilinogen + 2 H2O (R00036, EC 4.2.1.24). Catalysed by porphobilinogen synthase: Alad (138820358), 138820451.
* Hydroxymethylbilane <=> Uroporphyrinogen III. Hydroxymethylbilane <=> Uroporphyrinogen III + H2O (R03165, EC 4.2.1.75). Catalysed by uroporphyrinogen-III synthase: 138803981.
* Isocitrate <=> 2-Oxoglutarate. Isocitrate + NAD+ <=> 2-Oxoglutarate + CO2 + NADH + H+ (R00709, EC 1.1.1.41). Catalysed by isocitrate dehydrogenase (NAD+): Idh3b (138816811), 138833759, Idh3g (138839983), Idh3a (138841868).
* 3-Phospho-D-glycerate <=> 3-Phosphonooxypyruvate. 3-Phospho-D-glycerate + NAD+ <=> 3-Phosphonooxypyruvate + NADH + H+ (R01513, EC 1.1.1.95). Catalysed by D-3-phosphoglycerate dehydrogenase / 2-oxoglutarate reductase: Phgdh (138817138).
* D-Ribose 5-phosphate <=> 5-Phospho-alpha-D-ribose 1-diphosphate. ATP + D-Ribose 5-phosphate <=> AMP + 5-Phospho-alpha-D-ribose 1-diphosphate (R01049, EC 2.7.6.1). Catalysed by ribose-phosphate pyrophosphokinase: Prps1l1 (138810058), Prps1 (138840143), Prps2 (138840496).
* L-Pipecolate <=> (S)-2,3,4,5-Tetrahydropyridine-2-carboxylate. L-Pipecolate + Oxygen <=> (S)-2,3,4,5-Tetrahydropyridine-2-carboxylate + Hydrogen peroxide (R02204, EC 1.5.3.7). Catalysed by sarcosine oxidase / L-pipecolate oxidase: Pipox (138830719).
* L-Serine <=> 5,10-Methylenetetrahydromethanopterin. L-Serine + 5,6,7,8-Tetrahydromethanopterin <=> 5,10-Methylenetetrahydromethanopterin + Glycine + H2O (R09099, EC 2.1.2.1). Catalysed by glycine hydroxymethyltransferase: Shmt2, Shmt1.
* 2-Phospho-D-glycerate <=> 3-Phospho-D-glycerate (R01518, EC 5.4.2.11). Catalysed by bisphosphoglycerate/phosphoglycerate mutase: Bpgm (138809811).
* alpha-D-Glucose 6-phosphate <=> beta-D-Fructose 6-phosphate (R02740, EC 5.3.1.9). Catalysed by glucose-6-phosphate isomerase: Gpi.
* Homogentisate <=> 4-Maleylacetoacetate. Homogentisate + Oxygen <=> 4-Maleylacetoacetate (R02519, EC 1.13.11.5). Catalysed by homogentisate 1,2-dioxygenase: Hgd (138832325).
* 4-Maleylacetoacetate <=> 4-Fumarylacetoacetate (R03181, EC 5.2.1.2). Catalysed by maleylacetoacetate isomerase: Gstz1 (138831913).
* 3-Fumarylpyruvate <=> Fumarate + Pyruvate. 3-Fumarylpyruvate + H2O <=> Fumarate + Pyruvate (R01085, EC 3.7.1.5). Catalysed by acylpyruvate hydrolase: 138814663.
* Gentisate aldehyde <=> 2,5-Dihydroxybenzoate. 2,5-Dihydroxybenzoate + Hydrogen peroxide <=> Gentisate aldehyde + Oxygen + H2O (R02657, EC 1.2.3.1). Catalysed by aldehyde oxidase: 138809252.
* S-(Hydroxymethyl)glutathione <=> S-Formylglutathione. S-(Hydroxymethyl)glutathione + NAD+ <=> S-Formylglutathione + NADH + H+ (R06983, EC 1.1.1.284). Catalysed by S-(hydroxymethyl)glutathione dehydrogenase / alcohol dehydrogenase: 138826923.
* S-Formylglutathione <=> Formate. S-Formylglutathione + H2O <=> Formate + Glutathione (R00527, EC 3.1.2.12). Catalysed by S-formylglutathione hydrolase: Esd (138814212).
* 5-Methyltetrahydrofolate <=> 5,10-Methylenetetrahydrofolate. 5-Methyltetrahydrofolate + NADP+ <=> 5,10-Methylenetetrahydrofolate + NADPH + H+ (R01224, EC 1.5.1.53). Catalysed by methylenetetrahydrofolate reductase (NADPH): Mthfr (138838182).
* D-Gluconic acid <=> 6-Phospho-D-gluconate. ATP + D-Gluconic acid <=> ADP + 6-Phospho-D-gluconate (R01737, EC 2.7.1.12). Catalysed by gluconokinase: Idnk (138836878).
* Xanthine <=> Urate. Xanthine + NAD+ + H2O <=> Urate + NADH + H+ (R02103, EC 1.17.1.4). Catalysed by xanthine dehydrogenase/oxidase: Xdh (138829174).
* Urate <=> 5-Hydroxyisourate. Urate + Oxygen + H2O <=> 5-Hydroxyisourate + Hydrogen peroxide (R02106, EC 1.7.3.3). Catalysed by urate oxidase: 138817052.
* 5-Hydroxyisourate <=> 5-Hydroxy-2-oxo-4-ureido-2,5-dihydro-1H-imidazole-5-carboxylate. 5-Hydroxyisourate + H2O <=> 5-Hydroxy-2-oxo-4-ureido-2,5-dihydro-1H-imidazole-5-carboxylate (R06601, EC 3.5.2.17). Catalysed by 5-hydroxyisourate hydrolase: 138829655, 138830246.
* Allantoate <=> (S)-Ureidoglycolate + Urea. Allantoate + H2O <=> (S)-Ureidoglycolate + Urea (R02422, EC 3.5.3.4). Catalysed by allantoicase: Allc (138822111).
* Ammonia <=> L-Glutamine. ATP + L-Glutamate + Ammonia <=> ADP + Orthophosphate + L-Glutamine (R00253, EC 6.3.1.2). Catalysed by glutamine synthetase: Glul (138835777).
* 1,3,7-Trimethyluric acid <=> 3,6,8-Trimethylallantoin. 1,3,7-Trimethyluric acid + Oxygen + 2 H2O <=> 3,6,8-Trimethylallantoin + CO2 + Hydrogen peroxide (R07981, EC 1.7.3.3). Catalysed by urate oxidase: 138817052.
* 3'-Phosphoadenylyl sulfate <=> Adenylyl sulfate. 3'-Phosphoadenylyl sulfate + H2O <=> Adenylyl sulfate + Orthophosphate (R00508, EC 3.1.3.7). Catalysed by 3'(2'), 5'-bisphosphate nucleotidase: 138811961, Bpnt1 (138827278); Golgi-resident PAP phosphatase: Bpnt2 (138805739).
* Sulfite <=> Sulfate. Sulfite + Oxygen + H2O <=> Sulfate + Hydrogen peroxide (R00533, EC 1.8.3.1). Catalysed by sulfite oxidase: Suox (138841813).
* Hydrogen sulfide <=> S-Sulfanylglutathione. Hydrogen sulfide + Glutathione + Quinone <=> S-Sulfanylglutathione + Hydroquinone (R11929, EC 1.8.5.8). Catalysed by eukaryotic sulfide quinone oxidoreductase: 138804881, Sqor (138830179).
* S-Sulfanylglutathione <=> Sulfite. S-Sulfanylglutathione + Oxygen + H2O <=> Glutathione + Sulfite (R08678, EC 1.13.11.18). Catalysed by sulfur dioxygenase: 138813644.
* Methanethiol <=> Hydrogen sulfide. Methanethiol + Oxygen + H2O <=> Hydrogen sulfide + Formaldehyde + Hydrogen peroxide (R01851, EC 1.8.3.4). Catalysed by methanethiol oxidase: 138827508.
* Thiosulfate <=> Sulfite. Thiosulfate + Cyanide ion <=> Sulfite + Thiocyanate (R01931, EC 2.8.1.1). Catalysed by thiosulfate/3-mercaptopyruvate sulfurtransferase: 138823823.
* Carbamoyl phosphate <=> Ammonia + CO2. 2 ATP + Ammonia + CO2 + H2O <=> 2 ADP + Orthophosphate + Carbamoyl phosphate (R00149, EC 6.3.4.16). Catalysed by carbamoyl-phosphate synthase (ammonia): Cps1 (138824141).
* D-Glucose 1-phosphate <=> UDP-glucose. UTP + D-Glucose 1-phosphate <=> Diphosphate + UDP-glucose (R00289, EC 2.7.7.9). Catalysed by UTP--glucose-1-phosphate uridylyltransferase: 138815256, 138839050.
* UDP-glucose <=> UDP-glucuronate. UDP-glucose + H2O + 2 NAD+ <=> UDP-glucuronate + 2 NADH + 2 H+ (R00286, EC 1.1.1.22). Catalysed by UDPglucose 6-dehydrogenase: Ugdh (138821090).
* O-Phospho-L-serine <=> L-Serine. O-Phospho-L-serine + H2O <=> L-Serine + Orthophosphate (R00582, EC 3.1.3.3). Catalysed by phosphoserine phosphatase: Psph (138836929).
* Ethanol <=> Acetaldehyde. Ethanol + NADP+ <=> Acetaldehyde + NADPH + H+ (R00746, EC 1.1.1.2). Catalysed by alcohol dehydrogenase (NADP+): Akr1a1 (138803399), 138823617.
* Ethanol <=> Acetaldehyde. Ethanol + NAD+ <=> Acetaldehyde + NADH + H+ (R00754, EC 1.1.1.1). Catalysed by S-(hydroxymethyl)glutathione dehydrogenase / alcohol dehydrogenase: 138826923.
* D-Fructose <=> D-Fructose 1-phosphate. ATP + D-Fructose <=> ADP + D-Fructose 1-phosphate (R00866, EC 2.7.1.3). Catalysed by ketohexokinase: Khk (138829125).
* D-Fructose 1-phosphate <=> Glycerone phosphate. D-Fructose 1-phosphate <=> Glycerone phosphate + D-Glyceraldehyde (R02568, EC 4.1.2.13). Catalysed by fructose-bisphosphate aldolase, class I: 138814999, Aldob, Aldoc, 138841727.
* alpha-D-Glucose <=> beta-D-Glucose (R01602, EC 5.1.3.3). Catalysed by aldose 1-epimerase: Galm (138829211).
* D-Glucono-1,5-lactone <=> D-Gluconic acid. D-Glucono-1,5-lactone + H2O <=> D-Gluconic acid (R01519, EC 3.1.1.17). Catalysed by gluconolactonase: Rgn (138840386).
* beta-D-Glucose <=> beta-D-Glucose 6-phosphate. ATP + beta-D-Glucose <=> ADP + beta-D-Glucose 6-phosphate (R01600, EC 2.7.1.1, 2.7.1.2). Catalysed by hexokinase: Hk2 (138804674), Hk1 (138826028), Hkdc1 (138826029), Hk3 (138837593); glucokinase: Gck (138822065).
* beta-D-Glucose <=> beta-D-Glucose 6-phosphate. beta-D-Glucose + ADP <=> beta-D-Glucose 6-phosphate + AMP (R09086, EC 2.7.1.147). Catalysed by ADP-dependent glucokinase: Adpgk (138841934).
* alpha-D-Glucose <=> alpha-D-Glucose 6-phosphate. ATP + alpha-D-Glucose <=> ADP + alpha-D-Glucose 6-phosphate (R01786, EC 2.7.1.1, 2.7.1.2). Catalysed by hexokinase: Hk2, Hk1, Hkdc1, Hk3; glucokinase: Gck.
* alpha-D-Glucose <=> alpha-D-Glucose 6-phosphate. alpha-D-Glucose + ADP <=> alpha-D-Glucose 6-phosphate + AMP (R09085, EC 2.7.1.147). Catalysed by ADP-dependent glucokinase: Adpgk.
* D-Glucose 1-phosphate <=> alpha-D-Glucose 6-phosphate (R00959, EC 5.4.2.2). Catalysed by phosphoglucomutase: Pgm1 (138815148), 138815313; phosphoglucomutase / phosphopentomutase: Pgm2 (138820679).
* Benzoyl phosphate <=> Benzoate. Benzoyl phosphate + H2O <=> Benzoate + Orthophosphate (R01421, EC 3.6.1.7). Catalysed by acylphosphatase: Acyp2 (138829282), Acyp1 (138832232).
* Pyridoxal <=> 4-Pyridoxate. Pyridoxal + Oxygen + H2O <=> 4-Pyridoxate + Hydrogen peroxide (R01709, EC 1.2.3.1). Catalysed by aldehyde oxidase: 138809252.
* Pyridoxamine <=> Pyridoxal. Pyridoxamine + H2O + Oxygen <=> Pyridoxal + Ammonia + Hydrogen peroxide (R01710, EC 1.4.3.5). Catalysed by pyridoxamine 5'-phosphate oxidase: Pnpo (138831105).
* Pyridoxine <=> Pyridoxal. Pyridoxine + Oxygen <=> Pyridoxal + Hydrogen peroxide (R01711, EC 1.4.3.5). Catalysed by pyridoxamine 5'-phosphate oxidase: Pnpo.
* L-Threonine <=> Glycine. L-Threonine <=> Glycine + Acetaldehyde (R00751, EC 4.1.2.48). Catalysed by threonine aldolase: 138807283.
* (S)-Lactate <=> Pyruvate. (S)-Lactate + NAD+ <=> Pyruvate + NADH + H+ (R00703, EC 1.1.1.27). Catalysed by L-lactate dehydrogenase: Ldhb (138820118), Ldha (138834066).
* epsilon-Caprolactone <=> 6-Hydroxyhexanoic acid. epsilon-Caprolactone + H2O <=> 6-Hydroxyhexanoic acid (R03751, EC 3.1.1.17). Catalysed by gluconolactonase: Rgn.
* 6-Hydroxyhexanoic acid <=> Adipate semialdehyde. 6-Hydroxyhexanoic acid + NADP+ <=> Adipate semialdehyde + NADPH + H+ (R05231, EC 1.1.1.2). Catalysed by alcohol dehydrogenase (NADP+): Akr1a1, 138823617.
* 3-Hydroxy-3-(4-methylpent-3-en-1-yl)glutaryl-CoA <=> 7-Methyl-3-oxo-6-octenoyl-CoA. 3-Hydroxy-3-(4-methylpent-3-en-1-yl)glutaryl-CoA <=> 7-Methyl-3-oxo-6-octenoyl-CoA + Acetate (R08090, EC 4.1.3.4). Catalysed by hydroxymethylglutaryl-CoA lyase: Hmgcll1 (138823730), Hmgcl (138838304).
* 3-Hydroxy-5-methylhex-4-enoyl-CoA <=> 5-Methyl-3-oxo-4-hexenoyl-CoA. 3-Hydroxy-5-methylhex-4-enoyl-CoA + NAD+ <=> 5-Methyl-3-oxo-4-hexenoyl-CoA + NADH + H+ (R08094, EC 1.1.1.35). Catalysed by 3-hydroxyacyl-CoA dehydrogenase: Hadh.
* O-Phospho-L-serine <=> 3-Phosphonooxypyruvate. O-Phospho-L-serine + 2-Oxoglutarate <=> 3-Phosphonooxypyruvate + L-Glutamate (R04173, EC 2.6.1.52). Catalysed by phosphoserine aminotransferase: Psat1 (138837022), 138841490.
* Protoanemonin <=> cis-Acetylacrylate. Protoanemonin + H2O <=> cis-Acetylacrylate (R05510, EC 3.1.1.45). Catalysed by carboxymethylenebutenolidase: Cmbl (138841481).
* cis-4-Carboxymethylenebut-2-en-4-olide <=> 2-Maleylacetate. cis-4-Carboxymethylenebut-2-en-4-olide + H2O <=> 2-Maleylacetate (R03893, EC 3.1.1.45). Catalysed by carboxymethylenebutenolidase: Cmbl.
* Chloroacetaldehyde <=> Chloroacetic acid. Chloroacetaldehyde + NAD+ + H2O <=> Chloroacetic acid + NADH + H+ (R05286, EC 1.2.1.3). Catalysed by aldehyde dehydrogenase (NAD+): 138816180.
* trans-3-Chloro-2-propene-1-ol <=> trans-3-Chloroallyl aldehyde. trans-3-Chloro-2-propene-1-ol + NAD+ <=> trans-3-Chloroallyl aldehyde + NADH + H+ (R05233, EC 1.1.1.1). Catalysed by S-(hydroxymethyl)glutathione dehydrogenase / alcohol dehydrogenase: 138826923.
* trans-3-Chloroallyl aldehyde <=> trans-3-Chloroacrylic acid. trans-3-Chloroallyl aldehyde + H2O <=> trans-3-Chloroacrylic acid + 2 H+ (R05237, EC 1.2.1.3). Catalysed by aldehyde dehydrogenase (NAD+): 138816180.
* cis-3-Chloro-2-propene-1-ol <=> cis-3-Chloroallyl aldehyde. cis-3-Chloro-2-propene-1-ol + NAD+ <=> cis-3-Chloroallyl aldehyde + NADH + H+ (R05234, EC 1.1.1.1). Catalysed by S-(hydroxymethyl)glutathione dehydrogenase / alcohol dehydrogenase: 138826923.
* cis-3-Chloroallyl aldehyde <=> cis-3-Chloroacrylic acid. cis-3-Chloroallyl aldehyde + H2O <=> cis-3-Chloroacrylic acid + 2 H+ (R05238, EC 1.2.1.3). Catalysed by aldehyde dehydrogenase (NAD+): 138816180.
* Phenylacetaldehyde <=> Phenylacetic acid. Phenylacetaldehyde + NAD+ + H2O <=> Phenylacetic acid + NADH + H+ (R02536, EC 1.2.1.5). Catalysed by aldehyde dehydrogenase (NAD(P)+): 138818744, Aldh3b1, Aldh3a1.
* Phenylacetaldehyde <=> Phenylacetic acid. Phenylacetaldehyde + NADP+ + H2O <=> Phenylacetic acid + NADPH + H+ (R02537, EC 1.2.1.5). Catalysed by aldehyde dehydrogenase (NAD(P)+): 138818744, Aldh3b1, Aldh3a1.
* cis-2-Chloro-4-carboxymethylenebut-2-en-1,4-olide <=> 2-Chloromaleylacetate. cis-2-Chloro-4-carboxymethylenebut-2-en-1,4-olide + H2O <=> 2-Chloromaleylacetate (R05511, EC 3.1.1.45). Catalysed by carboxymethylenebutenolidase: Cmbl.
* trans-4-Carboxymethylenebut-2-en-4-olide <=> 2-Maleylacetate. trans-4-Carboxymethylenebut-2-en-4-olide + H2O <=> 2-Maleylacetate (R06838, EC 3.1.1.45). Catalysed by carboxymethylenebutenolidase: Cmbl.
* 2,5-Dichloro-carboxymethylenebut-2-en-4-olide <=> 2,5-Dichloro-4-oxohex-2-enedioate. 2,5-Dichloro-carboxymethylenebut-2-en-4-olide + H2O <=> 2,5-Dichloro-4-oxohex-2-enedioate (R06835, EC 3.1.1.45). Catalysed by carboxymethylenebutenolidase: Cmbl.
* 1-Hydroxymethylnaphthalene <=> 1-Naphthaldehyde. 1-Hydroxymethylnaphthalene + NAD+ <=> 1-Naphthaldehyde + NADH + H+ (R06917, EC 1.1.1.1). Catalysed by S-(hydroxymethyl)glutathione dehydrogenase / alcohol dehydrogenase: 138826923.
* (2-Naphthyl)methanol <=> 2-Naphthaldehyde. (2-Naphthyl)methanol + NAD+ <=> 2-Naphthaldehyde + NADH + H+ (R06927, EC 1.1.1.1). Catalysed by S-(hydroxymethyl)glutathione dehydrogenase / alcohol dehydrogenase: 138826923.
* 5-Fluoromuconolactone <=> 2-Maleylacetate. 5-Fluoromuconolactone + H2O <=> 2-Maleylacetate + Hydrofluoric acid (R08120, EC 3.1.1.45). Catalysed by carboxymethylenebutenolidase: Cmbl.
* 4-Fluoromuconolactone <=> 2-Maleylacetate. 4-Fluoromuconolactone + H2O <=> 2-Maleylacetate + Hydrofluoric acid (R08121, EC 3.1.1.45). Catalysed by carboxymethylenebutenolidase: Cmbl.
* L-Fucose <=> L-Fucono-1,5-lactone. L-Fucose + NAD+ <=> L-Fucono-1,5-lactone + NADH + H+ (R08926, EC 1.1.1.122). Catalysed by D-threo-aldose 1-dehydrogenase: Hsd17b14 (138812822).
* L-Fuconate <=> 2-Dehydro-3-deoxy-L-fuconate. L-Fuconate <=> 2-Dehydro-3-deoxy-L-fuconate + H2O (R03688, EC 4.2.1.68). Catalysed by L-fuconate dehydratase: Enosf1 (138832099).
* 2,3,5-Trichlorodienelactone <=> 2,3,5-Trichloromaleylacetate. 2,3,5-Trichlorodienelactone + H2O <=> 2,3,5-Trichloromaleylacetate (R09136, EC 3.1.1.45). Catalysed by carboxymethylenebutenolidase: Cmbl.
* 3-Chloro-2-methyldienelactone <=> 3-Chloro-2-methylmaleylacetate. 3-Chloro-2-methyldienelactone + H2O <=> 3-Chloro-2-methylmaleylacetate (R09220, EC 3.1.1.45). Catalysed by carboxymethylenebutenolidase: Cmbl.
* 2-Chloro-5-methyl-cis-dienelactone <=> 2-Chloro-5-methylmaleylacetate. 2-Chloro-5-methyl-cis-dienelactone + H2O <=> 2-Chloro-5-methylmaleylacetate (R09222, EC 3.1.1.45). Catalysed by carboxymethylenebutenolidase: Cmbl.

[Other genes on the map]
* Amacr (138840710): alpha-methylacyl-CoA racemase [K01796; EC 5.1.99.4]
* Fuom (138819848): L-fucose mutarotase [K02431; EC 5.1.3.29]
* 138822584: L-fucose mutarotase [K02431; EC 5.1.3.29]
* Pdhx (138833989): dihydrolipoamide dehydrogenase-binding protein of pyruvate dehydrogenase complex [K13997]

Name of this pathway: Microbial metabolism in diverse environments - Dipodomys merriami (Merriam's kangaroo rat)
KEGG pathway dmer01120
Class: Pathway map

[Modules complete in this genome]
* Pentose phosphate pathway (Pentose phosphate cycle) (M00004)
* Pentose phosphate pathway, oxidative phase, glucose-6P => ribulose-5P (M00006)
* Pentose phosphate pathway, non-oxidative phase, fructose-6P => ribose-5P (M00007)
